One subsystem of 1496.3129.PATRIC.KEGGprot.bhi (csbl/cdifficile_diet_interactions), a genome-scale metabolic model of an organism or community that the file does not name: 7 reactions and 4 genes.
The model file names no subsystems; reactions are grouped by the subsystem or pathway that their identifiers have in BiGG, VMH, KEGG or MetaCyc, so a group may be only a fragment of its pathway.
Gene identifiers with a prefix, such as mgy:MGMSRv2__3679, appear to be sequence matches in KEGG and can belong to other species.

- 2-Chloro-5-methyl-cis-dienelactone + H2O <-> 2-Chloro-5-methylmaleylacetate + H+ in the cytosol. Dienelactone Hydrolase (EC 3.1.1.45), encoded by mgy:MGMSRv2__3679 or pla:Plav_2252.
- 3-Chloro-2-methylmaleylacetate + H+ -> 3-Chloro-2-methyldienelactone + H2O in the cytosol. Dienelactone Hydrolase (EC 3.1.1.45), encoded by mgy:MGMSRv2__3679 or pla:Plav_2252.
- 4-Methylmuconolactone -> H+ + 3-Methyl-cis,cis-muconate in the cytosol. 4-Methylmuconolactone lyase (decyclizing) (EC 5.5.1.1, 5.5.1.7), encoded by bkw:BkAM31D_16425.
- 3-Methyl-cis,cis-muconate + H+ <-> 3-Methylmuconolactone in the cytosol. muconate cycloisomerase (EC 5.5.1.1), encoded by bkw:BkAM31D_16425.
- Toluol + NADPH + O2 + H+ -> o-Cresol + H2O + NADP in the cytosol. Toluene,NADPH:oxogen oxidoreductase (2-hydroxylating) (EC 1.14.13.7), encoded by marj:MARI_05380.
- NADPH + O2 + H+ + o-Cresol -> 3-Methylcatechol + H2O + NADP in the cytosol. o-Cresol,NADPH:oxogen oxidoreductase (2-hydroxylating) (EC 1.14.13.7), encoded by marj:MARI_05380.
- p-Hydroxybenzaldehyde + H2O + NAD <-> NADH + 2 H+ + 4-Hydroxybenzoate in the cytosol. 4-hydroxybenzaldehyde:NAD+ oxidoreductase (EC 1.2.1.28, 1.2.1.64), no gene assigned.

Subsystem: Toluene degradation